Vitamin B6 metabolism - Actinoplanes sp. OR16
KEGG pathway acte00750
Organism: Actinoplanes sp. OR16 (Prokaryotes > Bacteria > Actinomycetota > Actinoplanes)
Projected from a reference pathway through KEGG orthologs, so not all of it need apply to this organism.
Only part of this genome's gene assignments is listed here.
Class: Metabolism > Metabolism of cofactors and vitamins

[Reactions]
* 2-Oxo-3-hydroxy-4-phosphobutanoate <=> O-Phospho-4-hydroxy-L-threonine. O-Phospho-4-hydroxy-L-threonine + 2-Oxoglutarate <=> 2-Oxo-3-hydroxy-4-phosphobutanoate + L-Glutamate (R05085, EC 2.6.1.52). Catalysed by phosphoserine aminotransferase: serC (ACTI_24640).
* Pyridoxine phosphate => Pyridoxal phosphate. Pyridoxine phosphate + Oxygen <=> Hydrogen peroxide + Pyridoxal phosphate (R00278, EC 1.4.3.5). Catalysed by pyridoxamine 5'-phosphate oxidase: pdxH (ACTI_24660).
* D-Ribose 5-phosphate + D-Glyceraldehyde 3-phosphate + L-Glutamine => Pyridoxal phosphate. D-Ribose 5-phosphate + D-Glyceraldehyde 3-phosphate + L-Glutamine <=> Pyridoxal phosphate + L-Glutamate + 3 H2O + Orthophosphate (R10089, EC 4.3.3.6). Catalysed by pyridoxal 5'-phosphate synthase pdxS subunit: pdxS (ACTI_03100); pyridoxal 5'-phosphate synthase pdxT subunit: pdxT (ACTI_03090).
* O-Phospho-4-hydroxy-L-threonine => 4-Hydroxy-L-threonine. O-Phospho-4-hydroxy-L-threonine + H2O <=> 4-Hydroxy-L-threonine + Orthophosphate (R05086, EC 4.2.3.1). Catalysed by threonine synthase: ACTI_17210.
* Pyridoxal => Pyridoxal phosphate. ATP + Pyridoxal <=> ADP + Pyridoxal phosphate (R00174, EC 2.7.1.35). Catalysed by pyridoxine kinase: pdxY (ACTI_60480).
* Pyridoxine <=> Pyridoxal. Pyridoxine + Oxygen <=> Pyridoxal + Hydrogen peroxide (R01711, EC 1.4.3.5). Catalysed by pyridoxamine 5'-phosphate oxidase: pdxH.
* Pyridoxine => Pyridoxine phosphate. ATP + Pyridoxine <=> ADP + Pyridoxine phosphate (R01909, EC 2.7.1.35). Catalysed by pyridoxine kinase: pdxY.
* Pyridoxamine phosphate => Pyridoxal phosphate. Pyridoxamine phosphate + H2O + Oxygen <=> Pyridoxal phosphate + Ammonia + Hydrogen peroxide (R00277, EC 1.4.3.5). Catalysed by pyridoxamine 5'-phosphate oxidase: pdxH.
* Pyridoxamine <=> Pyridoxal. Pyridoxamine + H2O + Oxygen <=> Pyridoxal + Ammonia + Hydrogen peroxide (R01710, EC 1.4.3.5). Catalysed by pyridoxamine 5'-phosphate oxidase: pdxH.
* Pyridoxamine => Pyridoxamine phosphate. ATP + Pyridoxamine <=> ADP + Pyridoxamine phosphate (R02493, EC 2.7.1.35). Catalysed by pyridoxine kinase: pdxY.

[Modules complete in this genome]
* Pyridoxal phosphate biosynthesis, R5P + glyceraldehyde-3P + glutamine => pyridoxal-P (M00916)
